Pathway: Phosphotransferase system (PTS) - Pseudomonas sp. ML2-2023-6
KEGG pathway psmz02060
Organism: Pseudomonas sp. ML2-2023-6 (Prokaryotes > Bacteria > other Gammaproteobacteria > Pseudomonas)
The steps and any description are KEGG's general ones. This genome's genes are matched to them by orthology.
Only part of this genome's gene assignments is listed here.
Class: Environmental Information Processing > Membrane transport

Interactions and regulation (reference wiring, genes placed by orthology):
Key: -> activation, -| inhibition, => induced expression, =| repressed expression, --- binding, -+- dissociation, ..> indirect effect, -/- lost interaction, ... state change.
pfkB is linked to beta-D-Fructose 1,6-bisphosphate (relation type not given)
N-Acetyl-D-glucosamine is linked to nagE (relation type not given)
nagE is linked to N-Acetyl-D-glucosamine 6-phosphate (relation type not given)
Nitrogen is linked to ptsN (relation type not given)
alpha,alpha-Trehalose is linked to treP (relation type not given)
treP is linked to alpha,alpha'-Trehalose 6-phosphate (relation type not given)

Genes:
pfkB (V6L79_06940): 1-phosphofructokinase [K00882; EC 2.7.1.56]
nagE (V6L79_22800): N-acetylglucosamine PTS system EIICBA or EIICB component [K02804; EC 2.7.1.193]
ptsN (V6L79_23405): nitrogen PTS system EIIA component [K02806; EC 2.7.1.-]
treP (V6L79_07975): trehalose PTS system EIIBC or EIIBCA component [K02819; EC 2.7.1.201]
ptsP (V6L79_04310): phosphotransferase system, enzyme I, PtsP [K08484; EC 2.7.3.9]
ptsP (V6L79_06935): multiphosphoryl transfer protein [K23993; EC 2.7.3.9, 2.7.1.202]
ptsP (V6L79_07990): multiphosphoryl transfer protein [K23993; EC 2.7.3.9, 2.7.1.202]
ptsP (V6L79_22795): multiphosphoryl transfer protein [K23993; EC 2.7.3.9, 2.7.1.202]
